# Pantothenate and CoA biosynthesis - Erythrobacter sp. SDW2
KEGG pathway erys00770
Organism: Erythrobacter sp. SDW2 (Prokaryotes > Bacteria > Alphaproteobacteria > Erythrobacter)
Genes are placed on KEGG's reference pathway by orthology. The organism may not use every step.
Only part of this genome's gene assignments is listed here.
Class: Metabolism > Metabolism of cofactors and vitamins

Reactions
* 3-Methyl-2-oxobutanoic acid => 2-Dehydropantoate. 5,10-Methylenetetrahydrofolate + 3-Methyl-2-oxobutanoic acid + H2O <=> Tetrahydrofolate + 2-Dehydropantoate (R01226, EC 2.1.2.11). Catalysed by 3-methyl-2-oxobutanoate hydroxymethyltransferase: panB (LY632_09415).
* Pantetheine 4'-phosphate <=> Dephospho-CoA. ATP + Pantetheine 4'-phosphate <=> Diphosphate + Dephospho-CoA (R03035, EC 2.7.7.3). Catalysed by pantetheine-phosphate adenylyltransferase: coaD (LY632_09190).
* (R)-Pantoate + beta-Alanine => Pantothenate. ATP + (R)-Pantoate + beta-Alanine <=> AMP + Diphosphate + Pantothenate (R02473, EC 6.3.2.1). Catalysed by pantoate--beta-alanine ligase: panC (LY632_03295).
* Dephospho-CoA => CoA. ATP + Dephospho-CoA <=> ADP + CoA (R00130, EC 2.7.1.24). Catalysed by dephospho-CoA kinase: coaE (LY632_02580).
* Pantetheine 4'-phosphate <=> Dephospho-CoA. Dephospho-CoA + H2O <=> Pantetheine 4'-phosphate + AMP (R03036, EC 3.6.1.9). Catalysed by nucleoside triphosphate diphosphatase: mazG (LY632_08530).
* CoA + Apo-[acyl-carrier protein] => Acyl-carrier protein + Adenosine 3',5'-bisphosphate. CoA + Apo-[acyl-carrier protein] <=> Adenosine 3',5'-bisphosphate + Acyl-carrier protein (R01625, EC 2.7.8.7). Catalysed by holo-[acyl-carrier protein] synthase: acpS (LY632_11485).
* Pyruvate => (S)-2-Acetolactate. (S)-2-Acetolactate + CO2 <=> 2 Pyruvate (R00226, EC 2.2.1.6). Catalysed by acetolactate synthase I/II/III large subunit: ilvB (LY632_09260), LY632_10335; acetolactate synthase I/III small subunit: ilvN (LY632_09265).
* (S)-2-Acetolactate => (R)-2,3-Dihydroxy-3-methylbutanoate. (R)-2,3-Dihydroxy-3-methylbutanoate + NADP+ <=> (S)-2-Acetolactate + NADPH + H+ (R04439, EC 1.1.1.86). Catalysed by ketol-acid reductoisomerase: ilvC (LY632_09270).
* (R)-2,3-Dihydroxy-3-methylbutanoate => 3-Methyl-2-oxobutanoic acid. (R)-2,3-Dihydroxy-3-methylbutanoate <=> 3-Methyl-2-oxobutanoic acid + H2O (R04441, EC 4.2.1.9). Catalysed by dihydroxy-acid dehydratase: ilvD (LY632_07885).

Modules complete in this genome
* Valine/isoleucine biosynthesis, pyruvate => valine / 2-oxobutanoate => isoleucine (M00019)
* Coenzyme A biosynthesis, pantothenate => CoA (M00120)
